# Biosynthesis of secondary metabolites - Xanthomonas rydalmerensis (part 2 of 2)
KEGG pathway xry01110
Organism: Xanthomonas rydalmerensis (Prokaryotes > Bacteria > other Gammaproteobacteria > Xanthomonas)
Genes are placed on KEGG's reference pathway by orthology. The organism may not use every step.
Only part of this genome's gene assignments is listed here.

Further reactions:
- Demethylmenaquinol <=> Menaquinol. Demethylmenaquinol + S-Adenosyl-L-methionine <=> Menaquinol + S-Adenosyl-L-homocysteine (R09736, EC 2.1.1.163). Catalysed by demethylmenaquinone methyltransferase / 2-methoxy-6-polyprenyl-1,4-benzoquinol methylase: ubiE.
- Anthraniloyl-CoA <=> 2-Methylquinolin-4-ol. Anthraniloyl-CoA + 2 Malonyl-CoA <=> 2-Methylquinolin-4-ol + 3 CO2 + 3 CoA (R12049, EC 2.3.1.-). Catalysed by acyl carrier protein: xanC (QN244_20740).
- Indoleglycerol phosphate <=> Indole. Indoleglycerol phosphate <=> Indole + D-Glyceraldehyde 3-phosphate (R02340, EC 4.2.1.20). Catalysed by tryptophan synthase alpha chain: trpA; tryptophan synthase beta chain: trpB.
- L-Methionine <=> S-Adenosyl-L-methionine. Orthophosphate + Diphosphate + S-Adenosyl-L-methionine <=> ATP + L-Methionine + H2O (R00177, EC 2.5.1.6). Catalysed by S-adenosylmethionine synthetase: metK (QN244_17470).
- (2S,4S)-4-Hydroxy-2,3,4,5-tetrahydrodipicolinate <=> 2,3,4,5-Tetrahydrodipicolinate. 2,3,4,5-Tetrahydrodipicolinate + NAD+ + H2O <=> (2S,4S)-4-Hydroxy-2,3,4,5-tetrahydrodipicolinate + NADH + H+ (R04198, EC 1.17.1.8). Catalysed by 4-hydroxy-tetrahydrodipicolinate reductase: dapB (QN244_11190).
- (2S,4S)-4-Hydroxy-2,3,4,5-tetrahydrodipicolinate <=> 2,3,4,5-Tetrahydrodipicolinate. 2,3,4,5-Tetrahydrodipicolinate + NADP+ + H2O <=> (2S,4S)-4-Hydroxy-2,3,4,5-tetrahydrodipicolinate + NADPH + H+ (R04199, EC 1.17.1.8). Catalysed by 4-hydroxy-tetrahydrodipicolinate reductase: dapB.
- LL-2,6-Diaminoheptanedioate <=> meso-2,6-Diaminoheptanedioate (R02735, EC 5.1.1.7). Catalysed by diaminopimelate epimerase: dapF (QN244_03825).
- Prephenate <=> L-Arogenate. Oxaloacetate + L-Arogenate <=> L-Aspartate + Prephenate (R01731, EC 2.6.1.57). Catalysed by aromatic-amino-acid transaminase: QN244_00110.
- L-Arogenate <=> L-Phenylalanine. L-Arogenate <=> L-Phenylalanine + H2O + CO2 (R00691, EC 4.2.1.51). Catalysed by chorismate mutase / prephenate dehydratase: pheA.
- O-Acetyl-L-serine + Hydrogen sulfide <=> L-Cysteine. O-Acetyl-L-serine + Hydrogen sulfide <=> L-Cysteine + Acetate (R00897, EC 2.5.1.47). Catalysed by cysteine synthase: QN244_18395.
- 3-Dehydroshikimate <=> 3,4-Dihydroxybenzoate. 3-Dehydroshikimate <=> 3,4-Dihydroxybenzoate + H2O (R01627, EC 4.2.1.118). Catalysed by 3-dehydroshikimate dehydratase: QN244_01985.
- L-Glutamate + L-Cysteine => gamma-L-Glutamyl-L-cysteine. ATP + L-Glutamate + L-Cysteine <=> ADP + Orthophosphate + gamma-L-Glutamyl-L-cysteine (R00894, EC 6.3.2.2). Catalysed by glutamate---cysteine ligase: QN244_04325.
- L-Histidine => Hercynine. L-Histidine + 3 S-Adenosyl-L-methionine + H+ <=> Hercynine + 3 S-Adenosyl-L-homocysteine (R01169, EC 2.1.1.44). Catalysed by L-histidine Nalpha-methyltransferase: egtD (QN244_05595).
- trans,trans-Farnesyl diphosphate <=> di-trans,poly-cis-Undecaprenyl diphosphate. trans,trans-Farnesyl diphosphate + 8 Isopentenyl diphosphate <=> di-trans,poly-cis-Undecaprenyl diphosphate + 8 Diphosphate (R06447, EC 2.5.1.31). Catalysed by undecaprenyl diphosphate synthase: uppS (QN244_07180).
- Acyl-carrier protein + Malonyl-CoA <=> Malonyl-[acyl-carrier protein]. Malonyl-CoA + Acyl-carrier protein <=> CoA + Malonyl-[acyl-carrier protein] (R01626, EC 2.3.1.39). Catalysed by [acyl-carrier-protein] S-malonyltransferase: fabD (QN244_15925).
- Acetyl-CoA <=> Malonyl-CoA. ATP + Acetyl-CoA + HCO3- <=> ADP + Orthophosphate + Malonyl-CoA (R00742, EC 6.4.1.2). Catalysed by acetyl-CoA carboxylase, biotin carboxylase subunit: accC (QN244_19570); acetyl-CoA carboxylase carboxyl transferase subunit beta: accD (QN244_14080); acetyl-CoA carboxylase biotin carboxyl carrier protein: accB (QN244_19560).
- Acetate <=> Acetyl-CoA. ATP + Acetate + CoA <=> AMP + Diphosphate + Acetyl-CoA (R00235, EC 6.2.1.1). Catalysed by acetyl-CoA synthetase: acs (QN244_21025).
- cis-beta-D-Glucosyl-2-hydroxycinnamate <=> cis-2-Hydroxycinnamate. cis-beta-D-Glucosyl-2-hydroxycinnamate + H2O <=> cis-2-Hydroxycinnamate + D-Glucose (R04998, EC 3.2.1.21). Catalysed by beta-glucosidase: QN244_02480, QN244_02550, QN244_06340.
- Acetaldehyde <=> Acetate. Acetaldehyde + NADP+ + H2O <=> Acetate + NADPH + H+ (R00711, EC 1.2.1.-). Catalysed by aldehyde dehydrogenase: QN244_00125.
- Malonyl-CoA <=> Dodecanoyl-[acyl-carrier protein]. Malonyl-CoA + Acetyl-CoA <=> Dodecanoyl-[acyl-carrier protein] (R11671). Catalysed by 3-oxoacyl-[acyl-carrier protein] reductase: QN244_02075, fabG (QN244_15920), fabG (QN244_20695); [acyl-carrier-protein] S-malonyltransferase: fabD.
- Pyruvate <=> Phosphoenolpyruvate. ATP + Pyruvate + H2O <=> AMP + Phosphoenolpyruvate + Orthophosphate (R00199, EC 2.7.9.2). Catalysed by pyruvate, water dikinase: ppsA (QN244_10135).
- Pyruvate <=> Phosphoenolpyruvate. ATP + Pyruvate <=> ADP + Phosphoenolpyruvate (R00200, EC 2.7.1.40). Catalysed by pyruvate kinase: pyk (QN244_05230).
- Pyruvate <=> Acetyl-CoA. Pyruvate + CoA + NAD+ <=> Acetyl-CoA + CO2 + NADH + H+ (R00209, EC 1.2.1.104). Catalysed by pyruvate dehydrogenase E1 component: aceE (QN244_19380); dihydrolipoyl dehydrogenase: lpdA; pyruvate dehydrogenase E2 component (dihydrolipoyllysine-residue acetyltransferase): aceF (QN244_18600).
- Sinapyl alcohol <=> Syringyl lignin (R03919, EC 1.11.1.21). Catalysed by catalase-peroxidase: katG (QN244_15055).
- L-Tyrosine <=> 3-(4-Hydroxyphenyl)pyruvate. L-Tyrosine + 2-Oxoglutarate <=> 3-(4-Hydroxyphenyl)pyruvate + L-Glutamate (R00734, EC 2.6.1.57). Catalysed by aromatic-amino-acid transaminase: QN244_00110.
- Coniferyl alcohol <=> Guaiacyl lignin (R02596, EC 1.11.1.21). Catalysed by catalase-peroxidase: katG.
- 4-Coumaryl alcohol <=> p-Hydroxyphenyl lignin (R04007, EC 1.11.1.21). Catalysed by catalase-peroxidase: katG.
- Dimethylallyl diphosphate <=> tRNA containing 6-isopentenyladenosine. Dimethylallyl diphosphate + tRNA adenine <=> Diphosphate + tRNA containing 6-isopentenyladenosine (R01122, EC 2.5.1.75). Catalysed by tRNA dimethylallyltransferase: miaA (QN244_11995).
- Dimethylallyl diphosphate <=> 1-Hydroxy-2-methyl-2-butenyl 4-diphosphate. Dimethylallyl diphosphate + 2 Oxidized ferredoxin + H2O <=> 1-Hydroxy-2-methyl-2-butenyl 4-diphosphate + 2 Reduced ferredoxin + 2 H+ (R08210, EC 1.17.7.4). Catalysed by 4-hydroxy-3-methylbut-2-en-1-yl diphosphate reductase: ispH.
- L-Valine <=> 3-Methyl-2-oxobutanoic acid. L-Valine + Pyruvate <=> 3-Methyl-2-oxobutanoic acid + L-Alanine (R01215, EC 2.6.1.66). Catalysed by alanine-synthesizing transaminase: QN244_04470.
- 2-Oxoglutarate <=> Succinyl-CoA. 2-Oxoglutarate + CoA + NAD+ <=> Succinyl-CoA + CO2 + NADH + H+ (R08549, EC 1.2.1.105). Catalysed by dihydrolipoyl dehydrogenase: lpdA; 2-oxoglutarate dehydrogenase E2 component (dihydrolipoamide succinyltransferase): sucB (QN244_08875).
- L-Glutamate <=> 2-Oxoglutarate. 2 L-Glutamate + NADP+ <=> L-Glutamine + 2-Oxoglutarate + NADPH + H+ (R00114, EC 1.4.1.13). Catalysed by glutamate synthase (NADPH) large chain: gltB (QN244_00735).
- L-Glutamate <=> L-Glutamyl 5-phosphate. ATP + L-Glutamate <=> ADP + L-Glutamyl 5-phosphate (R00239, EC 2.7.2.11). Catalysed by glutamate 5-kinase: proB (QN244_12815).
- L-Glutamate <=> N-Acetyl-L-glutamate. Acetyl-CoA + L-Glutamate <=> CoA + N-Acetyl-L-glutamate (R00259, EC 2.3.1.1). Catalysed by bifunctional N-acetylglutamate synthase/kinase: QN244_12845.
- N-Acetyl-L-glutamate <=> N-Acetyl-L-glutamate 5-phosphate. ATP + N-Acetyl-L-glutamate <=> ADP + N-Acetyl-L-glutamate 5-phosphate (R02649, EC 2.7.2.8). Catalysed by bifunctional N-acetylglutamate synthase/kinase: QN244_12845.
- Uroporphyrinogen I <=> Coproporphyrinogen I. Uroporphyrinogen I <=> Coproporphyrinogen I + 4 CO2 (R04972, EC 4.1.1.37). Catalysed by uroporphyrinogen decarboxylase: hemE.
- Heme <=> Heme O. Heme + H2O + trans,trans-Farnesyl diphosphate <=> Heme O + Diphosphate (R07411, EC 2.5.1.141). Catalysed by heme o synthase: cyoE (QN244_02410).
- L-Serine <=> Pyruvate. L-Serine <=> Pyruvate + Ammonia (R00220, EC 4.3.1.19). Catalysed by threonine dehydratase: QN244_04670.
- O-Phospho-L-serine <=> 3-Phosphonooxypyruvate. O-Phospho-L-serine + 2-Oxoglutarate <=> 3-Phosphonooxypyruvate + L-Glutamate (R04173, EC 2.6.1.52). Catalysed by phosphoserine aminotransferase: serC (QN244_09360).
- 2-(2'-Methylthio)ethylmalic acid <=> 3-(2'-Methylthio)ethylmalic acid (R08620, EC 4.2.1.170). Catalysed by 3-isopropylmalate/(R)-2-methylmalate dehydratase large subunit: leuC.
- L-Homocysteine <=> L-Methionine. 5-Methyltetrahydropteroyltri-L-glutamate + L-Homocysteine <=> Tetrahydropteroyltri-L-glutamate + L-Methionine (R04405, EC 2.1.1.14). Catalysed by 5-methyltetrahydropteroyltriglutamate--homocysteine methyltransferase: metE (QN244_20385).
- L-Homocysteine <=> L-Methionine. S-Methyl-L-methionine + L-Homocysteine <=> 2 L-Methionine (R11063, EC 2.1.1.10). Catalysed by homocysteine S-methyltransferase: mmuM (QN244_14480).
- D-Glycerate <=> 2-Phospho-D-glycerate. D-Glycerate + ATP <=> 2-Phospho-D-glycerate + ADP (R08572, EC 2.7.1.165). Catalysed by glycerate 2-kinase: QN244_00445.
- 2-Phospho-D-glycerate <=> Phosphoenolpyruvate. 2-Phospho-D-glycerate <=> Phosphoenolpyruvate + H2O (R00658, EC 4.2.1.11). Catalysed by enolase 1/2/3: eno (QN244_12095).
- 2-Phospho-D-glycerate <=> 3-Phospho-D-glycerate (R01518, EC 5.4.2.11). Catalysed by 2,3-bisphosphoglycerate-dependent phosphoglycerate mutase: gpmA (QN244_13380).
- Ammonia <=> L-Glutamine. L-Glutamine + H2O <=> L-Glutamate + Ammonia (R00256, EC 6.3.5.5). Catalysed by carbamoyl-phosphate synthase large subunit: carB; carbamoyl-phosphate synthase small subunit: carA.
- L-Proline <=> (S)-1-Pyrroline-5-carboxylate. L-Proline + NAD+ <=> (S)-1-Pyrroline-5-carboxylate + NADH + H+ (R01248, EC 1.5.1.2). Catalysed by pyrroline-5-carboxylate reductase: proC (QN244_06705).
- L-Proline <=> (S)-1-Pyrroline-5-carboxylate. L-Proline + NADP+ <=> (S)-1-Pyrroline-5-carboxylate + NADPH + H+ (R01251, EC 1.5.1.2). Catalysed by pyrroline-5-carboxylate reductase: proC.
- L-Proline <=> (S)-1-Pyrroline-5-carboxylate. L-Proline + Quinone <=> (S)-1-Pyrroline-5-carboxylate + Hydroquinone (R01253, EC 1.5.5.2). Catalysed by RHH-type transcriptional regulator, proline utilization regulon repressor / proline dehydrogenase / delta 1-pyrroline-5-carboxylate dehydrogenase: putA (QN244_02355).
- ATP + Glycerol <=> ADP + sn-Glycerol 3-phosphate (R00847, EC 2.7.1.30). Catalysed by glycerol kinase: glpK (QN244_02805).
- Phosphatidate <=> 1-Acyl-sn-glycerol 3-phosphate. Phosphatidate + CoA <=> 1-Acyl-sn-glycerol 3-phosphate + Acyl-CoA (R02241, EC 2.3.1.51). Catalysed by 1-acyl-sn-glycerol-3-phosphate acyltransferase: QN244_20730.
- Phosphatidylcholine <=> 1,2-Diacyl-sn-glycerol. Phosphatidylcholine + H2O <=> 1,2-Diacyl-sn-glycerol + Choline phosphate (R01312, EC 3.1.4.3). Catalysed by phospholipase C: QN244_05515.
- Phosphatidylethanolamine <=> 1,2-Diacyl-sn-glycerol. Phosphatidylethanolamine + H2O <=> 1,2-Diacyl-sn-glycerol + Ethanolamine phosphate (R02052, EC 3.1.4.3). Catalysed by phospholipase C: QN244_05515.
- ADP <=> ATP. ATP + NDP <=> ADP + Nucleoside triphosphate (R00331, EC 2.7.4.6). Catalysed by nucleoside-diphosphate kinase: ndk (QN244_09620).
- N-Acetyl-L-glutamate 5-semialdehyde <=> N-Acetyl-L-glutamate 5-phosphate. N-Acetyl-L-glutamate 5-semialdehyde + Orthophosphate + NADP+ <=> N-Acetyl-L-glutamate 5-phosphate + NADPH + H+ (R03443, EC 1.2.1.38). Catalysed by N-acetyl-gamma-glutamyl-phosphate reductase: argC (QN244_12835).
- sn-Glycerol 3-phosphate <=> Glycerone phosphate. sn-Glycerol 3-phosphate + FAD <=> Glycerone phosphate + FADH2 (R00848, EC 1.1.5.3). Catalysed by glycerol-3-phosphate dehydrogenase: glpD (QN244_02795).
- sn-Glycerol 3-phosphate <=> 1-Acyl-sn-glycerol 3-phosphate. sn-Glycerol 3-phosphate + Acyl-CoA <=> 1-Acyl-sn-glycerol 3-phosphate + CoA (R00851, EC 2.3.1.15). Catalysed by glycerol-3-phosphate O-acyltransferase: plsB (QN244_21240).
- D-Ribulose 5-phosphate <=> D-Xylulose 5-phosphate (R01529, EC 5.1.3.1). Catalysed by ribulose-phosphate 3-epimerase: rpe (QN244_19895).
- 2-Polyprenyl-6-methoxyphenol <=> 2-Polyprenyl-6-methoxy-1,4-benzoquinone. 2-Polyprenyl-6-methoxyphenol + Oxygen <=> 2-Polyprenyl-6-methoxy-1,4-benzoquinone + H2O (R08773, EC 1.14.13.-). Catalysed by 2-octaprenyl-6-methoxyphenol hydroxylase: ubiH.
- 2-Polyprenyl-6-methoxy-1,4-benzoquinone <=> 2-Polyprenyl-3-methyl-6-methoxy-1,4-benzoquinone. 2-Polyprenyl-6-methoxy-1,4-benzoquinone + S-Adenosyl-L-methionine <=> 2-Polyprenyl-3-methyl-6-methoxy-1,4-benzoquinone + S-Adenosyl-L-homocysteine (R08774). Catalysed by demethylmenaquinone methyltransferase / 2-methoxy-6-polyprenyl-1,4-benzoquinol methylase: ubiE.
- 2-Polyprenyl-3-methyl-6-methoxy-1,4-benzoquinone <=> 2-Polyprenyl-3-methyl-5-hydroxy-6-methoxy-1,4-benzoquinone. 2-Polyprenyl-3-methyl-6-methoxy-1,4-benzoquinone + Reduced acceptor + Oxygen <=> 2-Polyprenyl-3-methyl-5-hydroxy-6-methoxy-1,4-benzoquinone + Acceptor + H2O (R08775, EC 1.14.13.-). Catalysed by 3-demethoxyubiquinol 3-hydroxylase: coq7.
- D-Fructose 6-phosphate <=> D-Fructose 1,6-bisphosphate. ATP + D-Fructose 6-phosphate <=> ADP + D-Fructose 1,6-bisphosphate (R00756, EC 2.7.1.11). Catalysed by ATP-dependent phosphofructokinase / diphosphate-dependent phosphofructokinase: QN244_04765.
- D-Glyceraldehyde 3-phosphate <=> Glycerone phosphate (R01015, EC 5.3.1.1). Catalysed by triosephosphate isomerase (TIM): tpiA (QN244_14060).
- D-Glyceraldehyde 3-phosphate <=> 3-Phospho-D-glyceroyl phosphate. D-Glyceraldehyde 3-phosphate + Orthophosphate + NAD+ <=> 3-Phospho-D-glyceroyl phosphate + NADH + H+ (R01061, EC 1.2.1.12). Catalysed by glyceraldehyde 3-phosphate dehydrogenase (phosphorylating): gap (QN244_05195).
- D-Glyceraldehyde 3-phosphate + D-Fructose 6-phosphate <=> D-Erythrose 4-phosphate + D-Xylulose 5-phosphate. D-Fructose 6-phosphate + D-Glyceraldehyde 3-phosphate <=> D-Erythrose 4-phosphate + D-Xylulose 5-phosphate (R01067, EC 2.2.1.1). Catalysed by transketolase: tkt (QN244_05065).
- D-Glyceraldehyde 3-phosphate + Sedoheptulose 7-phosphate <=> D-Xylulose 5-phosphate + D-Ribose 5-phosphate. Sedoheptulose 7-phosphate + D-Glyceraldehyde 3-phosphate <=> D-Ribose 5-phosphate + D-Xylulose 5-phosphate (R01641, EC 2.2.1.1). Catalysed by transketolase: tkt.
- D-Ribose 5-phosphate <=> D-Ribulose 5-phosphate (R01056, EC 5.3.1.6). Catalysed by ribose 5-phosphate isomerase A: rpiA (QN244_04865).
- D-Glyceraldehyde 3-phosphate + Sedoheptulose 7-phosphate <=> D-Erythrose 4-phosphate + D-Fructose 6-phosphate. Sedoheptulose 7-phosphate + D-Glyceraldehyde 3-phosphate <=> D-Erythrose 4-phosphate + D-Fructose 6-phosphate (R08575, EC 2.2.1.2). Catalysed by transaldolase: tal (QN244_17135).
- D-Fructose 6-phosphate <=> D-Fructose 1,6-bisphosphate. Diphosphate + D-Fructose 6-phosphate <=> Orthophosphate + D-Fructose 1,6-bisphosphate (R00764, EC 2.7.1.90). Catalysed by ATP-dependent phosphofructokinase / diphosphate-dependent phosphofructokinase: QN244_04765.
- L-2-Aminoadipate <=> 2-Oxoadipate. L-2-Aminoadipate + 2-Oxoglutarate <=> 2-Oxoadipate + L-Glutamate (R01939, EC 2.6.1.39). Catalysed by 2-aminoadipate transaminase: QN244_11200.
- 2-Oxoadipate <=> Glutaryl-CoA. 2-Oxoadipate + CoA + NAD+ <=> Glutaryl-CoA + CO2 + NADH + H+ (R01933, EC 1.2.1.-). Catalysed by dihydrolipoyl dehydrogenase: lpdA; 2-oxoglutarate dehydrogenase E2 component (dihydrolipoamide succinyltransferase): sucB.
- Indole <=> L-Tryptophan. L-Serine + Indole <=> L-Tryptophan + H2O (R00674, EC 4.2.1.20). Catalysed by tryptophan synthase alpha chain: trpA; tryptophan synthase beta chain: trpB.
- S-Adenosyl-L-methionine <=> S-Adenosylmethioninamine. S-Adenosyl-L-methionine + H+ <=> S-Adenosylmethioninamine + CO2 (R00178, EC 4.1.1.50). Catalysed by S-adenosylmethionine decarboxylase: speD (QN244_19820).
- L-Arginine <=> Urea + L-Ornithine. L-Arginine + H2O <=> L-Ornithine + Urea (R00551, EC 3.5.3.1). Catalysed by arginase: rocF (QN244_20090).
- L-Arginine <=> Agmatine. L-Arginine <=> Agmatine + CO2 (R00566, EC 4.1.1.19). Catalysed by arginine decarboxylase: speA (QN244_02165).
- alpha-D-Glucose 6-phosphate <=> beta-D-Glucose 6-phosphate (R02739, EC 5.1.3.15, 5.3.1.9). Catalysed by glucose-6-phosphate 1-epimerase: QN244_00650; glucose-6-phosphate isomerase: pgi (QN244_11485).
- beta-D-Glucose 6-phosphate <=> D-Glucono-1,5-lactone 6-phosphate. beta-D-Glucose 6-phosphate + NADP+ <=> D-Glucono-1,5-lactone 6-phosphate + NADPH + H+ (R02736, EC 1.1.1.363, 1.1.1.49). Catalysed by glucose-6-phosphate 1-dehydrogenase: zwf (QN244_12585), zwf (QN244_20630).
- D-Glucono-1,5-lactone 6-phosphate <=> 6-Phospho-D-gluconate. D-Glucono-1,5-lactone 6-phosphate + H2O <=> 6-Phospho-D-gluconate (R02035, EC 3.1.1.31). Catalysed by 6-phosphogluconolactonase: pgl (QN244_12595).
- 6-Phospho-D-gluconate <=> D-Ribulose 5-phosphate. 6-Phospho-D-gluconate + NADP+ <=> D-Ribulose 5-phosphate + CO2 + NADPH + H+ (R01528, EC 1.1.1.44). Catalysed by 6-phosphogluconate dehydrogenase: gnd (QN244_04090).
- 6-Phospho-D-gluconate <=> D-Ribulose 5-phosphate. 6-Phospho-D-gluconate + NAD+ <=> D-Ribulose 5-phosphate + CO2 + NADH + H+ (R10221, EC 1.1.1.343). Catalysed by 6-phosphogluconate dehydrogenase: gnd.
- beta-D-Glucose 6-phosphate <=> D-Glucono-1,5-lactone 6-phosphate. beta-D-Glucose 6-phosphate + NAD+ <=> D-Glucono-1,5-lactone 6-phosphate + NADH + H+ (R10907, EC 1.1.1.363). Catalysed by glucose-6-phosphate 1-dehydrogenase: zwf.
- alpha-D-Glucose 6-phosphate <=> beta-D-Fructose 6-phosphate (R02740, EC 5.3.1.9). Catalysed by glucose-6-phosphate isomerase: pgi.
- alpha-D-Glucose 6-phosphate <=> D-Fructose 6-phosphate (R13199, EC 5.3.1.9). Catalysed by glucose-6-phosphate isomerase: pgi.
- D-Glucose 6-phosphate <=> D-Fructose 6-phosphate (R00771, EC 5.3.1.9). Catalysed by glucose-6-phosphate isomerase: pgi.
- Starch <=> D-Glucose 1-phosphate. Starch + Orthophosphate <=> Amylose + D-Glucose 1-phosphate (R02111, EC 2.4.1.1). Catalysed by 4-alpha-glucanotransferase: malQ (QN244_03710).
- Starch <=> Maltose + Dextrin. Starch <=> Dextrin + Maltose (R02112, EC 3.2.1.1). Catalysed by alpha-amylase: QN244_17580; maltose alpha-D-glucosyltransferase / alpha-amylase: treS (QN244_03395).
- Maltodextrin <=> Maltose. Maltodextrin + H2O <=> Maltose (R11262, EC 3.2.1.1). Catalysed by alpha-amylase: QN244_17580; maltose alpha-D-glucosyltransferase / alpha-amylase: treS.
- alpha,alpha-Trehalose <=> D-Glucose. alpha,alpha-Trehalose + H2O <=> 2 D-Glucose (R00010, EC 3.2.1.28). Catalysed by alpha,alpha-trehalase: treA (QN244_19155).
- L-Homoserine <=> O-Succinyl-L-homoserine. Succinyl-CoA + L-Homoserine <=> CoA + O-Succinyl-L-homoserine (R01777, EC 2.3.1.46). Catalysed by homoserine O-acetyltransferase/O-succinyltransferase: QN244_12745.
- Succinate <=> Succinyl-CoA. ATP + Succinate + CoA <=> ADP + Orthophosphate + Succinyl-CoA (R00405, EC 6.2.1.5). Catalysed by succinyl-CoA synthetase alpha subunit: sucD (QN244_05580); succinyl-CoA synthetase beta subunit: sucC (QN244_05575).
- Succinate <=> Fumarate. Quinone + Succinate <=> Hydroquinone + Fumarate (R02164, EC 1.3.5.1). Catalysed by succinate dehydrogenase flavoprotein subunit: sdhA (QN244_12555); succinate dehydrogenase cytochrome b subunit: sdhC (QN244_12565); succinate dehydrogenase membrane anchor subunit: sdhD (QN244_12560).
- L-Threonine <=> 2-Oxobutanoate. L-Threonine <=> 2-Oxobutanoate + Ammonia (R00996, EC 4.3.1.19). Catalysed by threonine dehydratase: QN244_04670.
- beta-Citronellol <=> (R)-(+)-Citronellal. beta-Citronellol + NAD+ <=> (R)-(+)-Citronellal + NADH + H+ (R10125, EC 1.1.1.-). Catalysed by citronellol/citronellal dehydrogenase: QN244_04805.
- Penicillin <=> Penicilloic acid. Penicillin + H2O <=> Penicilloic acid (R06363, EC 3.5.2.6). Catalysed by beta-lactamase class A: bla (QN244_05865).
- Fe-coproporphyrin III <=> Coproporphyrin III. Fe-coproporphyrin III + 2 H+ <=> Coproporphyrin III + Fe2+ (R11329, EC 4.99.1.9). Catalysed by protoporphyrin/coproporphyrin ferrochelatase: hemH.
- Aminofructose 6-phosphate <=> Iminoerythrose 4-phosphate. Aminofructose 6-phosphate + D-Ribose 5-phosphate <=> Iminoerythrose 4-phosphate + Sedoheptulose 7-phosphate (R06590, EC 2.2.1.1). Catalysed by transketolase: tkt.
- IMP <=> 1-(5'-Phosphoribosyl)-5-formamido-4-imidazolecarboxamide. IMP + H2O <=> 1-(5'-Phosphoribosyl)-5-formamido-4-imidazolecarboxamide (R01127, EC 3.5.4.10). Catalysed by phosphoribosylaminoimidazolecarboxamide formyltransferase / IMP cyclohydrolase: purH (QN244_19660).
- IMP <=> Xanthosine 5'-phosphate. IMP + NAD+ + H2O <=> Xanthosine 5'-phosphate + NADH + H+ (R01130, EC 1.1.1.205). Catalysed by IMP dehydrogenase: guaB (QN244_09690).
- Xanthosine 5'-phosphate <=> Xanthosine. Xanthosine 5'-phosphate + H2O <=> Xanthosine + Orthophosphate (R02719, EC 3.1.3.5). Catalysed by 5'/3'-nucleotidase: surE (QN244_12040).
- Sulfate <=> Adenylyl sulfate. ATP + Sulfate <=> Diphosphate + Adenylyl sulfate (R00529, EC 2.7.7.4). Catalysed by bifunctional enzyme CysN/CysC: cysN (QN244_05340); sulfate adenylyltransferase subunit 2: cysD (QN244_05335).
- L-Asparagine <=> L-Aspartate. ATP + L-Aspartate + L-Glutamine + H2O <=> AMP + Diphosphate + L-Asparagine + L-Glutamate (R00578, EC 6.3.5.4). Catalysed by asparagine synthase (glutamine-hydrolysing): QN244_19185.
- Ethanol <=> Acetaldehyde. Ethanol + NAD+ <=> Acetaldehyde + NADH + H+ (R00754, EC 1.1.1.1). Catalysed by S-(hydroxymethyl)glutathione dehydrogenase / alcohol dehydrogenase: QN244_04375; alcohol dehydrogenase, propanol-preferring: adhP (QN244_00130).
- 5-Phosphoribosylamine <=> 5-Phospho-alpha-D-ribose 1-diphosphate. 5-Phosphoribosylamine + Diphosphate + L-Glutamate <=> L-Glutamine + 5-Phospho-alpha-D-ribose 1-diphosphate + H2O (R01072, EC 2.4.2.14). Catalysed by amidophosphoribosyltransferase: purF (QN244_16395).
- Butanoyl-CoA <=> Crotonoyl-CoA. Butanoyl-CoA + NAD+ <=> Crotonoyl-CoA + NADH + H+ (R01171, EC 1.3.1.44). Catalysed by enoyl-[acyl-carrier protein] reductase / trans-2-enoyl-CoA reductase (NAD+): QN244_00180.
- Prunasin <=> Mandelonitrile. Prunasin + H2O <=> Mandelonitrile + D-Glucose (R02558, EC 3.2.1.21). Catalysed by beta-glucosidase: QN244_02480, QN244_02550, QN244_06340.
- Long-chain acyl-CoA <=> Long-chain alcohol. Long-chain acyl-CoA + 2 NADPH + 2 H+ <=> Long-chain alcohol + 2 NADP+ + CoA (R10104, EC 1.2.1.84). Catalysed by alcohol-forming fatty acyl-CoA reductase: QN244_09315.
- Prunasin <=> Amygdalin. Prunasin + D-Glucose <=> Amygdalin + H2O (R02985, EC 3.2.1.21). Catalysed by beta-glucosidase: QN244_02480, QN244_02550, QN244_06340.
- 5-Phosphoribosylamine <=> 5'-Phosphoribosylglycinamide. ATP + 5-Phosphoribosylamine + Glycine <=> ADP + Orthophosphate + 5'-Phosphoribosylglycinamide (R04144, EC 6.3.4.13). Catalysed by phosphoribosylamine---glycine ligase: purD (QN244_19670).
- 5'-Phosphoribosylglycinamide <=> 5'-Phosphoribosyl-N-formylglycinamide. 10-Formyltetrahydrofolate + 5'-Phosphoribosylglycinamide <=> Tetrahydrofolate + 5'-Phosphoribosyl-N-formylglycinamide (R04325, EC 2.1.2.2). Catalysed by phosphoribosylglycinamide formyltransferase 1: purN (QN244_06920).
- 5'-Phosphoribosyl-N-formylglycinamide <=> 2-(Formamido)-N1-(5'-phosphoribosyl)acetamidine. ATP + 5'-Phosphoribosyl-N-formylglycinamide + L-Glutamine + H2O <=> ADP + Orthophosphate + 2-(Formamido)-N1-(5'-phosphoribosyl)acetamidine + L-Glutamate (R04463, EC 6.3.5.3). Catalysed by phosphoribosylformylglycinamidine synthase: purL (QN244_18025).
- 2-(Formamido)-N1-(5'-phosphoribosyl)acetamidine <=> Aminoimidazole ribotide. ATP + 2-(Formamido)-N1-(5'-phosphoribosyl)acetamidine <=> ADP + Orthophosphate + Aminoimidazole ribotide (R04208, EC 6.3.3.1). Catalysed by phosphoribosylformylglycinamidine cyclo-ligase: purM (QN244_06935).
- Aminoimidazole ribotide <=> 5-Carboxyamino-1-(5-phospho-D-ribosyl)imidazole. ATP + Aminoimidazole ribotide + HCO3- <=> ADP + Orthophosphate + 5-Carboxyamino-1-(5-phospho-D-ribosyl)imidazole (R07404, EC 6.3.4.18). Catalysed by 5-(carboxyamino)imidazole ribonucleotide synthase: QN244_07905.
- 5-Carboxyamino-1-(5-phospho-D-ribosyl)imidazole <=> 1-(5-Phospho-D-ribosyl)-5-amino-4-imidazolecarboxylate (R07405, EC 5.4.99.18). Catalysed by 5-(carboxyamino)imidazole ribonucleotide mutase: purE (QN244_07900).
- 1-(5'-Phosphoribosyl)-5-amino-4-(N-succinocarboxamide)-imidazole <=> 1-(5'-Phosphoribosyl)-5-amino-4-imidazolecarboxamide. 1-(5'-Phosphoribosyl)-5-amino-4-(N-succinocarboxamide)-imidazole <=> Fumarate + 1-(5'-Phosphoribosyl)-5-amino-4-imidazolecarboxamide (R04559, EC 4.3.2.2). Catalysed by adenylosuccinate lyase: purB (QN244_08900).
- 1-(5'-Phosphoribosyl)-5-amino-4-imidazolecarboxamide <=> 1-(5'-Phosphoribosyl)-5-formamido-4-imidazolecarboxamide. 10-Formyltetrahydrofolate + 1-(5'-Phosphoribosyl)-5-amino-4-imidazolecarboxamide <=> Tetrahydrofolate + 1-(5'-Phosphoribosyl)-5-formamido-4-imidazolecarboxamide (R04560, EC 2.1.2.3). Catalysed by phosphoribosylaminoimidazolecarboxamide formyltransferase / IMP cyclohydrolase: purH.
- 5'-Phosphoribosylglycinamide <=> 5'-Phosphoribosyl-N-formylglycinamide. Formate + ATP + 5'-Phosphoribosylglycinamide <=> ADP + Orthophosphate + 5'-Phosphoribosyl-N-formylglycinamide (R06974, EC 6.3.1.21). Catalysed by phosphoribosylglycinamide formyltransferase 2: purT (QN244_15415).
- 2-Octaprenyl-6-methoxy-1,4-benzoquinone <=> 2-Octaprenyl-3-methyl-6-methoxy-1,4-benzoquinone. 2-Octaprenyl-6-methoxy-1,4-benzoquinone + S-Adenosyl-L-methionine <=> 2-Octaprenyl-3-methyl-6-methoxy-1,4-benzoquinone + S-Adenosyl-L-homocysteine (R04990). Catalysed by demethylmenaquinone methyltransferase / 2-methoxy-6-polyprenyl-1,4-benzoquinol methylase: ubiE.
- 2-Octaprenyl-3-methyl-5-hydroxy-6-methoxy-1,4-benzoquinone <=> Ubiquinone-8. 2-Octaprenyl-3-methyl-5-hydroxy-6-methoxy-1,4-benzoquinone + S-Adenosyl-L-methionine <=> Ubiquinone-8 + S-Adenosyl-L-homocysteine (R05614, EC 2.1.1.64). Catalysed by 2-polyprenyl-6-hydroxyphenyl methylase / 3-demethylubiquinone-9 3-methyltransferase: ubiG.
- UDP-glucose <=> D-Glucose 1-phosphate. UTP + D-Glucose 1-phosphate <=> Diphosphate + UDP-glucose (R00289, EC 2.7.7.9). Catalysed by UTP--glucose-1-phosphate uridylyltransferase: galU (QN244_09600).
- UDP-glucose <=> alpha,alpha'-Trehalose 6-phosphate. UDP-glucose + alpha-D-Glucose 6-phosphate <=> UDP + alpha,alpha'-Trehalose 6-phosphate (R02737, EC 2.4.1.15). Catalysed by trehalose 6-phosphate synthase: otsA (QN244_05660).
- alpha,alpha'-Trehalose 6-phosphate <=> alpha,alpha-Trehalose. alpha,alpha'-Trehalose 6-phosphate + H2O <=> alpha,alpha-Trehalose + Orthophosphate (R02778, EC 3.1.3.12). Catalysed by trehalose 6-phosphate phosphatase: otsB (QN244_05670).
- (S)-3-Methyl-2-oxopentanoic acid + Enzyme N6-(lipoyl)lysine <=> [Dihydrolipoyllysine-residue (2-methylpropanoyl)transferase] S-(2-methylbutanoyl)dihydrolipoyllysine + CO2 (R04225, EC 1.2.4.4). Catalysed by 2-oxoisovalerate dehydrogenase E1 component subunit alpha: pdhA (QN244_03030).
- Enzyme N6-(dihydrolipoyl)lysine + NAD+ <=> Enzyme N6-(lipoyl)lysine + NADH + H+ (R07618, EC 1.8.1.4). Catalysed by dihydrolipoyl dehydrogenase: lpdA.

Modules complete in this genome:
- Valine/isoleucine biosynthesis, pyruvate => valine / 2-oxobutanoate => isoleucine (M00019)
- Shikimate pathway, phosphoenolpyruvate + erythrose-4P => chorismate (M00022)
- Tryptophan biosynthesis, chorismate => tryptophan (M00023)
- Phenylalanine biosynthesis, chorismate => phenylpyruvate => phenylalanine (M00024)
- Riboflavin biosynthesis, plants and bacteria, GTP => riboflavin/FMN/FAD (M00125)
- Histidine biosynthesis, PRPP => histidine (M00026)
- Glyoxylate cycle (M00012)
- Pantothenate biosynthesis, valine/L-aspartate => pantothenate (M00119)
- Heme biosynthesis, plants and bacteria, glutamate => heme (M00121)
- Leucine biosynthesis, 2-oxoisovalerate => 2-oxoisocaproate (M00432)
- dTDP-L-Rha biosynthesis, Glc-1P => dTDP-L-Rha (M00793)
